Valine, Leucine, and Isoleucine Metabolism in Escherichia coli (genome 562.15197)
Subsystem of BiGGr 562_15197, a genome-scale metabolic model of Escherichia coli (genome 562.15197). It holds 16 reactions and 16 genes.

1. 3-isopropylmalate dehydrogenase, EC 1.1.1.85
   (2R,3S)-3-isopropylmalate(2-) + NAD(1-) -> (2S)-2-isopropyl-3-oxosuccinate(2-) + hydron + NADH(2-)  (cytosol)
   Genes: JPFOGHPK_04906

2. 2-Oxo-4-methyl-3-carboxypentanoate decarboxylation, EC 1.1.1.85
   (2S)-2-isopropyl-3-oxosuccinate(2-) + hydron -> 4-methyl-2-oxopentanoate + CO2  (cytosol)
   Genes: GAP

3. leucine transaminase (irreversible), EC 2.6.1.42, 2.6.1.6, 2.6.1.67
   4-methyl-2-oxopentanoate + L-glutamate(1-) -> 2-oxoglutarate(2-) + L-leucine zwitterion  (cytosol)
   Genes: JPFOGHPK_02315 or JPFOGHPK_04397

4. isoleucine transaminase, EC 2.6.1.42
   2-oxoglutarate(2-) + L-isoleucine zwitterion <-> (S)-3-methyl-2-oxovalerate + L-glutamate(1-)  (cytosol)
   Genes: JPFOGHPK_02315

5. valine transaminase, EC 2.6.1.42, 2.6.1.6
   2-oxoglutarate(2-) + L-valine zwitterion <-> 3-methyl-2-oxobutanoate + L-glutamate(1-)  (cytosol)
   Genes: JPFOGHPK_02315

6. 2-isopropylmalate synthase, EC 2.3.3.13
   3-methyl-2-oxobutanoate + acetyl-CoA(4-) + H2O -> (2S)-2-isopropylmalate(2-) + coenzyme A(4-) + hydron  (cytosol)
   Genes: JPFOGHPK_04907

7. 2-isopropylmalate hydratase, EC 4.2.1.33
   2-isopropylmaleate(2-) + H2O <-> (2S)-2-isopropylmalate(2-)  (cytosol)
   Genes: JPFOGHPK_04904 and JPFOGHPK_04905

8. 2-aceto-2-hydroxybutanoate synthase, EC 2.2.1.6
   2-oxobutanoate + hydron + pyruvate -> (S)-2-acetyl-2-hydroxybutanoate + CO2  (cytosol)
   Genes: (JPFOGHPK_02406 and JPFOGHPK_02405) or (JPFOGHPK_04909 and JPFOGHPK_04910)

9. ketol-acid reductoisomerase (2-Acetolactate), EC 1.1.1.86
   (S)-2-acetyl-2-hydroxybutanoate + hydron + NADPH(4-) <-> (2R,3R)-2,3-dihydroxy-3-methylpentanoate + NADP(3-)  (cytosol)
   Genes: JPFOGHPK_02311

10. Dihydroxy-acid dehydratase (2,3-dihydroxy-3-methylpentanoate), EC 4.2.1.9
   (2R,3R)-2,3-dihydroxy-3-methylpentanoate -> (S)-3-methyl-2-oxovalerate + H2O  (cytosol)
   Genes: JPFOGHPK_02314

11. ketol-acid reductoisomerase (2,3-dihydroxy-3-methylbutanoate), EC 1.1.1.383, 1.1.1.86
   (R)-2,3-dihydroxy-3-methylbutanoate + NADP(3-) <-> (2S)-2-hydroxy-2-methyl-3-oxobutanoate + hydron + NADPH(4-)  (cytosol)
   Genes: JPFOGHPK_02311

12. acetolactate synthase, EC 2.2.1.6
   hydron + 2 pyruvate -> (2S)-2-hydroxy-2-methyl-3-oxobutanoate + CO2  (cytosol)
   Genes: (JPFOGHPK_04909 and JPFOGHPK_04910) or (JPFOGHPK_02406 and JPFOGHPK_02405)

13. Valine-pyruvate aminotransferase, EC 2.6.1.66
   3-methyl-2-oxobutanoate + L-alanine <-> pyruvate + L-valine zwitterion  (cytosol)
   Genes: JPFOGHPK_02517

14. dihydroxy-acid dehydratase (2,3-dihydroxy-3-methylbutanoate), EC 4.2.1.9
   (R)-2,3-dihydroxy-3-methylbutanoate -> 3-methyl-2-oxobutanoate + H2O  (cytosol)
   Genes: JPFOGHPK_02314

15. 3-isopropylmalate dehydratase, EC 4.2.1.33
   (2R,3S)-3-isopropylmalate(2-) <-> 2-isopropylmaleate(2-) + H2O  (cytosol)
   Genes: JPFOGHPK_04904 and JPFOGHPK_04905

16. L-threonine deaminase, EC 4.3.1.19
   L-threonine zwitterion -> 2-oxobutanoate + ammonium  (cytosol)
   Genes: JPFOGHPK_02313 or JPFOGHPK_02972

Genes: JPFOGHPK_02315, JPFOGHPK_04904, JPFOGHPK_04905, JPFOGHPK_02406, JPFOGHPK_02405, JPFOGHPK_04909, JPFOGHPK_04910, JPFOGHPK_02314, JPFOGHPK_04397, JPFOGHPK_04906, JPFOGHPK_02311, JPFOGHPK_04907, JPFOGHPK_02313, JPFOGHPK_02972, JPFOGHPK_02517, GAP